One subsystem of EMBL GEMs Ruminococcus albus 7 DSM 20455, a genome-scale metabolic model of Ruminococcus albus 7 DSM 20455: 3 reactions and 2 genes.
The model file names no subsystems; reactions are grouped by the subsystem or pathway that their identifiers have in BiGG, VMH, KEGG or MetaCyc, so a group may be only a fragment of its pathway.

reaction | equation | compartment | EC | gene rule | PMID
Malic enzyme (NAD) | L-Malate + Nicotinamide adenine dinucleotide → CO2 + Nicotinamide adenine dinucleotide - reduced + Pyruvate | cytosol | 1.1.1.39 | WP_013497201.1 | -
Malic enzyme (NADP) | L-Malate + Nicotinamide adenine dinucleotide phosphate → CO2 + Nicotinamide adenine dinucleotide phosphate - reduced + Pyruvate | cytosol | 1.1.1.40 | WP_013497201.1 | -
Phosphoenolpyruvate carboxykinase | ATP + Oxaloacetate → ADP + CO2 + Phosphoenolpyruvate | cytosol | 4.1.1.49 | WP_013498451.1 | -

Genes: WP_013497201.1, WP_013498451.1

Subsystem: Anaplerotic Reactions